TBepi3256Balanced (celawson87/reverseEcology): Glycerol and Glycerol-3-phosphate Uptake and Utilization
Organism: an organism or community that the file does not name
3 reactions and 2 genes.

1. sn-Glycero-3-phosphoethanolamine glycerophosphohydrolase (rxn01073), EC 3.1.4.2, 3.1.4.46
   H2O + Glycerophosphoethanolamine => Glycerol-3-phosphate + Aminoethanol  (cytoplasm)
   Genes: kb|g.236059.CDS.1048 or kb|g.236059.CDS.1604

2. Glycerophosphodiester phosphodiesterase (Glycerophosphoglycerol) (rxn08669), EC 3.1.4.46
   H2O + Glycerophosphoglycerol => Glycerol-3-phosphate + Glycerol  (cytoplasm)
   Genes: kb|g.236059.CDS.1048 or kb|g.236059.CDS.1604

3. sn-Glycero-3-phosphocholine glycerophosphohydrolase (rxn00758), EC 3.1.4.2, 3.1.4.46
   H2O + Glycerophosphocholine => Glycerol-3-phosphate + Choline  (cytoplasm)
   Genes: kb|g.236059.CDS.1048 or kb|g.236059.CDS.1604